One subsystem of Path2Models BMID000000140502, a genome-scale metabolic model of Streptococcus thermophilus (strain ATCC BAA-491 / LMD-9): 25 reactions and 50 genes.
The model assigns no subsystems; reactions are grouped by the KEGG pathway of their KEGG reaction, so a group may be only a fragment of its pathway. Arrows are two-way because the pipeline did not curate directions.

reaction | equation | compartment | EC | gene rule | PMID
10-Formyltetrahydrofolate:L-methionyl-tRNA N-formyltransferase | (6S)-5,6,7,8-tetrahydrofolate + N-formylmethionyl-tRNA(fMet) <=> 10-formyltetrahydrofolate(2-) + Met-tRNA(Met) | intracellular | 2.1.2.9 | STER_1395 | -
L-Methionine:tRNAMet ligase (AMP-forming) | H(+) + diphosphate(3-) + AMP + Met-tRNA(Met) <=> ATP + L-methionine zwitterion + tRNA(Met) | intracellular | 6.1.1.10 | STER_0485 or MetaCyc_GJ9F_485_MONOMER | -
L-Cysteine:tRNA(Cys) ligase (AMP-forming) | H(+) + ATP + L-cysteine zwitterion + tRNA(Cys) <=> diphosphate(3-) + AMP + L-cysteinyl-tRNA(Cys) | intracellular | 6.1.1.16 | STER_0117 or MetaCyc_GJ9F_117_MONOMER | -
L-Isoleucine:tRNA(Ile) ligase (AMP-forming) | H(+) + diphosphate(3-) + AMP + L-isoleucyl-tRNA(Ile) <=> L-isoleucine zwitterion + ATP + tRNA(Ile) | intracellular | 6.1.1.5 | STER_0783 or MetaCyc_GJ9F_783_MONOMER | -
L-Asparagine:tRNA(Asn) ligase (AMP-forming) | H(+) + diphosphate(3-) + AMP + Asn-tRNA(Asn) <=> L-asparagine zwitterion + ATP + tRNA(Asn) | intracellular | 6.1.1.22 | STER_0864 or MetaCyc_GJ9F_864_MONOMER | -
L-Histidine:tRNA(His) ligase (AMP-forming) | H(+) + diphosphate(3-) + AMP + L-histidyl-tRNA(His) <=> L-histidine zwitterion + ATP + tRNA(His) | intracellular | 6.1.1.21 | STER_1950 or MetaCyc_GJ9F_1949_MONOMER | -
L-Phenylalanine:tRNA(Ala) ligase (AMP-forming) | H(+) + diphosphate(3-) + AMP + L-phenylalanyl-tRNA(Phe) <=> ATP + tRNA(Phe) + L-phenylalanine | intracellular | 6.1.1.20 | STER_1267 or STER_1270 or MetaCyc_GJ9F_1267_MONOMER or MetaCyc_GJ9F_1270_MONOMER | -
L-Arginine:tRNA(Arg) ligase (AMP-forming) | 2 H(+) + diphosphate(3-) + AMP + Arg-tRNA(Arg) <=> ATP + L-argininium(1+) + tRNA(Arg) | intracellular | 6.1.1.19 | STER_0065 or MetaCyc_GJ9F_65_MONOMER | -
glycine:tRNA(Gly) ligase (AMP-forming) | H(+) + diphosphate(3-) + AMP + glycyl-tRNA(Gly) <=> glycine + ATP + tRNA(Gly) | intracellular | 6.1.1.14 | STER_0539 or STER_0540 or MetaCyc_GJ9F_539_MONOMER or MetaCyc_GJ9F_540_MONOMER | -
L-Aspartate:tRNA(Asp) ligase (AMP-forming) | ATP + L-aspartate(1-) + tRNA(Asp) <=> diphosphate(3-) + AMP + L-aspartyl-tRNA(Asn) | intracellular | 6.1.1.12, 6.1.1.23 | STER_1948 or MetaCyc_GJ9F_1947_MONOMER | -
Asp-tRNA(Asn):L-glutamine amido-ligase (ADP-forming) | H2O + ATP + L-glutamine zwitterion + L-aspartyl-tRNA(Asn) <=> 2 H(+) + ADP + L-glutamate + Asn-tRNA(Asn) + phosphate | intracellular | 6.3.5.6 | STER_1590 or STER_1591 or STER_1592 | -
Glu-tRNA(Gln):L-glutamine amido-ligase(ADP-forming) | H2O + ATP + L-glutamine zwitterion + L-glutamyl-tRNA(Glu) <=> 2 H(+) + ADP + L-glutamate + Gln-tRNA(Gln) + phosphate | intracellular | 6.3.5.7 | STER_1590 or STER_1591 or STER_1592 or MetaCyc_GJ9F_1590_MONOMER or MetaCyc_GJ9F_1591_MONOMER or MetaCyc_GJ9F_1592_MONOMER | -
L-Glutamine:tRNA(Gln) ligase (AMP-forming) | H(+) + diphosphate(3-) + AMP + Gln-tRNA(Gln) <=> ATP + L-glutamine zwitterion + tRNA(Gln) | intracellular | 6.1.1.18 | - | -
L-Glutamate:tRNA(Gln) ligase (AMP-forming) | H(+) + ATP + tRNA(Gln) + L-glutamate <=> diphosphate(3-) + AMP + L-glutamyl-tRNA(Glu) | intracellular | 6.1.1.24 | STER_1793 or MetaCyc_GJ9F_1793_MONOMER | -
L-glutamate:tRNA(Glu) ligase (AMP-forming) | ATP + L-glutamate + tRNA(Glu) <=> diphosphate(3-) + AMP + L-glutamyl-tRNA(Glu) | intracellular | 6.1.1.17, 6.1.1.24 | STER_1793 or MetaCyc_GJ9F_1793_MONOMER | -
L-Serine:tRNA(Ser) ligase (AMP-forming) | H(+) + diphosphate(3-) + AMP + L-seryl-tRNA(Ser) <=> ATP + L-serine + tRNA(Ser) | intracellular | 6.1.1.11 | STER_0368 or MetaCyc_GJ9F_368_MONOMER | -
L-serine:tRNASec ligase (AMP-forming) | H(+) + ATP + L-serine + tRNA(Sec) <=> diphosphate(3-) + AMP + L-seryl-tRNA(Sec) | intracellular | 6.1.1.11 | STER_0368 or MetaCyc_GJ9F_368_MONOMER | -
L-Valine:tRNAVal ligase (AMP-forming) | H(+) + diphosphate(3-) + AMP + L-valyl-tRNA(Val) <=> L-valine zwitterion + ATP + tRNA(Val) | intracellular | 6.1.1.9 | STER_0513 or MetaCyc_GJ9F_513_MONOMER | -
L-Alanine:tRNA(Ala) ligase (AMP-forming) | H(+) + diphosphate(3-) + AMP + Ala-tRNA(Ala) <=> ATP + L-alanine zwitterion + tRNA(Ala) | intracellular | 6.1.1.7 | STER_0493 or MetaCyc_GJ9F_493_MONOMER | -
L-Lysine:tRNALys ligase (AMP-forming) | H(+) + ATP + L-lysinium(1+) + MNXM95609 <=> diphosphate(3-) + AMP + L-lysyl-tRNA(Lys) | intracellular | 6.1.1.6 | STER_0733 or MetaCyc_GJ9F_1235_MONOMER or MetaCyc_GJ9F_733_MONOMER | -
L-Leucine:tRNA(Leu) ligase (AMP-forming) | H(+) + diphosphate(3-) + AMP + Leu-tRNA(Leu) <=> L-leucine zwitterion + ATP + tRNA(Leu) | intracellular | 6.1.1.4 | STER_0268 or MetaCyc_GJ9F_268_MONOMER | -
L-Threonine:tRNA(Thr) ligase (AMP-forming) | H(+) + diphosphate(3-) + AMP + L-threonyl-tRNA(Thr) <=> L-threonine zwitterion + ATP + tRNA(Thr) | intracellular | 6.1.1.3 | STER_0613 or MetaCyc_GJ9F_613_MONOMER | -
L-Tryptophan -tRNA(Trp) ligase (AMP-forming) | H(+) + diphosphate(3-) + AMP + L-tryptophyl-tRNA(Trp) <=> ATP + tRNA(Trp) + L-tryptophan zwitterion | intracellular | 6.1.1.2 | STER_1993 or MetaCyc_GJ9F_1992_MONOMER | -
L-Tyrosine:tRNA(Tyr) ligase (AMP-forming) | H(+) + diphosphate(3-) + AMP + L-tyrosyl-tRNA(Tyr) <=> ATP + L-tyrosine zwitterion + tRNA(Tyr) | intracellular | 6.1.1.1 | STER_1847 or MetaCyc_GJ9F_1847_MONOMER | -
L-proline:tRNA(Pro) ligase (AMP-forming) | H(+) + diphosphate(3-) + AMP + L-prolyl-tRNA(Pro) <=> L-proline + ATP + tRNA(Pro) | intracellular | 6.1.1.15 | STER_0247 or MetaCyc_GJ9F_247_MONOMER | -

Subsystem: Aminoacyl-tRNA biosynthesis